KBase model GCF_000014865.1: Citrate cycle (TCA cycle)
Organism: Magnetococcus marinus MC-1
11 reactions and 11 genes.
The model file names no subsystems; reactions are grouped by the subsystem or pathway that their identifiers have in BiGG, VMH, KEGG or MetaCyc, so a group may be only a fragment of its pathway.

reaction | equation | compartment | EC | gene rule | PMID
rxn00248_c0: (S)-malate:NAD+ oxidoreductase | NAD + L-Malate ⇌ NADH + Oxaloacetate + H+ | cytosol | 1.1.1.299, 1.1.1.37 | MMC1_RS04145 | -
rxn00256_c0: acetyl-CoA:oxaloacetate C-acetyltransferase (thioester-hydrolysing) | H2O + Acetyl-CoA + Oxaloacetate → CoA + H+ + Citrate | cytosol | 2.3.3.1, 2.3.3.16, 2.3.3.3 | MMC1_RS04590 | -
rxn00974_c0: citrate hydro-lyase (cis-aconitate-forming) | Citrate ⇌ H2O + cis-Aconitate | cytosol | 4.2.1.3, 4.2.1.4 | MMC1_RS07985 | -
rxn01388_c0: isocitrate hydro-lyase (cis-aconitate-forming) | Isocitrate ⇌ H2O + cis-Aconitate | cytosol | 4.2.1.3 | MMC1_RS07985 | -
rxn00285_c0: Succinate:CoA ligase (ADP-forming) | ATP + CoA + Succinate ⇌ ADP + Phosphate + Succinyl-CoA | cytosol | 6.2.1.5 | MMC1_RS18670 and MMC1_RS08895 and MMC1_RS18675 and MMC1_RS08900 | -
rxn01872_c0: succinyl-CoA:enzyme N6-(dihydrolipoyl)lysine S-succinyltransferase | Succinyl-CoA + Dihydrolipoamide ⇌ CoA + S-Succinyldihydrolipoamide | cytosol | 2.3.1.61 | MMC1_RS12265 | -
rxn02376_c0: 3-Carboxy-1-hydroxypropyl-ThPP:lipoamde | Lipoamide + 3-Carboxy-1-hydroxypropyl-ThPP ⇌ TPP + S-Succinyldihydrolipoamide | cytosol | 1.2.4.2 | MMC1_RS12260 | -
rxn00441_c0: 2-Oxoglutarate:Thiamin diphosphate 2-oxidoreductase(decarboxylating | 2-Oxoglutarate + TPP + H+ → CO2 + 3-Carboxy-1-hydroxypropyl-ThPP | cytosol | 1.2.4.2 | MMC1_RS12260 | -
rxn00799_c0: (S)-malate hydro-lyase (fumarate-forming) | L-Malate ⇌ H2O + Fumarate | cytosol | 4.2.1.2 | MMC1_RS16580 | -
rxn01387_c0: Isocitrate:NADP+ oxidoreductase (decarboxylating) | NADP + Isocitrate ⇌ NADPH + H+ + Oxalosuccinate | cytosol | 1.1.1.42 | MMC1_RS08170 | -
rxn00199_c0: oxalosuccinate carboxy-lyase (2-oxoglutarate-forming) | H+ + Oxalosuccinate → CO2 + 2-Oxoglutarate | cytosol | 1.1.1.42, 4.1.1.- | MMC1_RS08170 | -